Pathway: Exopolysaccharide biosynthesis - Dolichospermum sp. DL01
KEGG pathway doc00543
Organism: Dolichospermum sp. DL01 (Prokaryotes > Bacteria > Cyanobacteriota > Dolichospermum)
Derived from the reference map by orthology, which does not show that the pathway is active here.
Only part of this genome's gene assignments is listed here.
Class: Metabolism > Glycan biosynthesis and metabolism

Genes
* cysE (HEQ26_05760): serine O-acetyltransferase [K00640; EC 2.3.1.30]
* cysE (HEQ26_12340): serine O-acetyltransferase [K00640; EC 2.3.1.30]
* wcaF (HEQ26_05990): putative colanic acid biosynthesis acetyltransferase WcaF [K03818; EC 2.3.1.-]
